bin_7_metaspades (gzampieri/coco_paper): Reactions with no subsystem
Organism: an organism or community that the file does not name
10 reactions and 8 genes.

1. LL-diaminopimelate aminotransferase, EC 2.6.1.83
   LL-2,6-Diaminoheptanedioate + 2-Oxoglutarate -> L-Glutamate + H+ + H2O + 2,3,4,5-Tetrahydrodipicolinate  (cytosol)
   Genes: bin_7_metaspades__2_351

2. Biomass reaction
   0.000215957 10-Formyltetrahydrofolate + 0.497466 L-Alanine + 0.000215957 S-Adenosyl-L-methionine + 0.286451 L-Arginine + 0.233442 L-Asparagine + 0.233442 L-Aspartate + 52.4155 ATP + 0.00504062 Calcium + 0.00504062 Chloride + 0.000557809 CoA + 9.68419e-05 Co2+ + 0.129292 CTP + 0.000686609 Cu2+ + 0.0886878 L-Cysteine + 0.0253397 DATP + 0.0261638 DCTP + 0.0261638 DGTP + 0.0253397 DTTP + 0.000215957 FAD + 0.00650293 Fe2+ + 0.00756142 Fe3+ + 0.254849 L-Glutamine + 0.254849 L-Glutamate + 0.59329 Glycine + 0.208303 GTP + 47.0666 H2O + 0.0917461 L-Histidine + 0.281354 L-Isoleucine + 0.189029 Potassium + 0.436303 L-Leucine + 0.332324 L-Lysine + 0.148832 L-Methionine + 0.00840103 Magnesium + 0.000215957 5,10-Methylenetetrahydrofolate + 0.000669178 Mn2+ + 9.68419e-05 Menaquinol 8 + 0.00177318 NAD+ + 0.000432883 NADP+ + 0.179414 L-Phenylalanine + 0.214074 L-Proline + 0.000215957 Pyridoxal 5'-phosphate + 0.000215957 Riboflavin + 0.208977 L-Serine + 0.004201 Sulfate + 0.000215957 5,6,7,8-Tetrahydrofolate + 0.000215957 Thiamine diphosphate + 0.245675 L-Threonine + 0.0550478 L-Tryptophan + 0.133541 L-Tyrosine + 0.0968419 Undecaprenyl-diphospho-N-acetylmuramoyl-(N-acetylglucosamine)-L-ala-D-glu-meso-2,6-diaminopimeloyl-D-ala-D-ala + 0.139553 UTP + 0.409798 L-Valine + 0.000330231 Zinc -> 52.2462 ADP + 52.2462 H+ + 52.242 Phosphate + 0.749462 Diphosphate  (cytosol)

3. Acetohydroxy acid isomeroreductase, EC 1.1.1.86
   (S)-2-Acetolactate + H+ + NADPH -> (R)-2,3-Dihydroxy-3-methylbutanoate + NADP+  (cytosol)
   Genes: bin_7_metaspades__1_17

4. Phosphoglycerate kinase
   3-Phospho-D-glyceroyl phosphate + ADP <-> 3-Phospho-D-glycerate + ATP  (cytosol)
   Genes: bin_7_metaspades__5_114

5. Phosphoglycerate mutase, EC 5.4.2.12
   3-Phospho-D-glycerate <-> D-Glycerate 2-phosphate  (cytosol)
   Genes: bin_7_metaspades__5_116

6. SCYSSL
   2 Reduced glutathione + S-Sulfo-L-cysteine <-> L-Cysteine + Oxidized glutathione + H+ + Sulfite  (cytosol)

7. Cysteine lyase (nadph)
   L-Cysteine + H+ + NADPH -> L-Alanine + Hydrogen sulfide + NADP+  (cytosol)
   Genes: bin_7_metaspades__1_13

8. Oxygen Independent coproporphyrinogen-III oxidase
   2 S-Adenosyl-L-methionine + Coproporphyrinogen III + 2 NADPH + 2 Ferredoxin (oxidized form 4:2) -> 2 CO2 + 2 5'-Deoxyadenosine + 2 H+ + 2 L-Methionine + 2 NADP+ + Protoporphyrinogen IX + 2 Ferredoxin (reduced form 4:2)  (cytosol)
   Genes: bin_7_metaspades__12_23

9. Ferredoxin : nadp reductase
   H+ + NADH + 2 NADP+ + Ferredoxin (reduced form 4:2) -> NAD+ + 2 NADPH + Ferredoxin (oxidized form 4:2)  (cytosol)
   Genes: bin_7_metaspades__2_28

10. Pyruvate synthase
   CoA + Pyruvate + Ferredoxin (oxidized form 4:2) <-> Acetyl-CoA + CO2 + H+ + Ferredoxin (reduced form 4:2)  (cytosol)
   Genes: bin_7_metaspades__3_85